Nucleotide interconversion in Streptococcus oralis SK313
Subsystem of AGORA2 Streptococcus oralis SK313, a genome-scale metabolic model of Streptococcus oralis SK313, version 2.01. It holds 50 reactions and 24 genes.

1. Adenylate Kinase, EC 2.7.4.3
   AMP + ATP <-> 2 ADP  (cytosol)
   Genes: Streptococcus_oralis_SK313__.RAST.CDS.1560
   Rhea 12976; KEGG R00127; MetaNetX MNXR95450

2. adenylate kinase (Inorganic triphosphate), EC 2.7.4.3
   AMP + triphosphate(5-) <-> ADP + Diphosphate  (cytosol)
   Genes: Streptococcus_oralis_SK313__.RAST.CDS.1560
   MetaNetX MNXR480

3. Adenylate Cyclase, EC 4.6.1.1
   ATP -> 3,5-cyclic AMP(1-) + Diphosphate  (cytosol)
   Genes: Streptococcus_oralis_SK313__.RAST.CDS.719 or Streptococcus_oralis_SK313__.RAST.CDS.719
   Rhea 15392; KEGG R00089; MetaNetX MNXR95444

4. ADPribose Diphosphatase, EC 3.6.1.13
   ADPribose + H2O -> AMP + 2 H+ + alpha-D-Ribose 5-phosphate  (cytosol)
   Genes: Streptococcus_oralis_SK313__.RAST.CDS.900
   MetaNetX MNXR95480

5. 3, 5-Bisphosphate Nucleotidase, EC 3.1.3.7, 3.1.3.97
   H2O + adenosine 3,5-bismonophosphate(4-) -> AMP + phosphate  (cytosol)
   Rhea 10043; KEGG R00188; MetaNetX MNXR96321

6. ATPcytidine 5-Phosphotransferase, EC 2.7.1.213, 2.7.1.48
   ATP + Cytidine -> ADP + CMP + H+  (cytosol)
   Genes: Streptococcus_oralis_SK313__.RAST.CDS.637
   Rhea 24677; KEGG R00513; MetaNetX MNXR97041

7. cytidine kinase (GTP), EC 2.7.1.213, 2.7.1.48
   Cytidine + GTP -> CMP + GDP + H+  (cytosol)
   Genes: Streptococcus_oralis_SK313__.RAST.CDS.637
   Rhea 28165; KEGG R00517; MetaNetX MNXR97042

8. Cytidylate Kinase (CMP), EC 2.7.4.14, 2.7.4.25
   ATP + CMP <-> ADP + CDP  (cytosol)
   Genes: Streptococcus_oralis_SK313__.RAST.CDS.356
   Rhea 11603; KEGG R00512; MetaNetX MNXR97047

9. Nucleoside-Diphosphate Kinase (ATP:CDP), EC 2.7.4.6
   ATP + CDP <-> ADP + CTP  (cytosol)
   Genes: Streptococcus_oralis_SK313__.RAST.CDS.1514
   Rhea 25240; KEGG R00570; MetaNetX MNXR101936

10. ribonucleoside-triphosphate reductase (CTP), EC 1.17.4.2
   CTP + Reduced thioredoxin -> dCTP + H2O + Oxidized thioredoxin  (cytosol)
   Genes: Streptococcus_oralis_SK313__.RAST.CDS.1588
   KEGG R02022; MetaNetX MNXR104076

11. Nucleoside-Diphosphate Kinase (ATP:dCDP), EC 2.7.4.6
   ATP + dCDP <-> ADP + dCTP  (cytosol)
   Genes: Streptococcus_oralis_SK313__.RAST.CDS.1514
   Rhea 27681; KEGG R02326; MetaNetX MNXR101939

12. Ribonucleoside-Diphosphate Reductase (CDP), EC 1.17.4.1
   CDP + Reduced thioredoxin -> dCDP + H2O + Oxidized thioredoxin  (cytosol)
   Genes: Streptococcus_oralis_SK313__.RAST.CDS.871 and (Streptococcus_oralis_SK313__.RAST.CDS.872 or Streptococcus_oralis_SK313__.RAST.CDS.873) and Streptococcus_oralis_SK313__.RAST.CDS.1631
   KEGG R02024; MetaNetX MNXR104064

13. Cytidylate Kinase (dCMP), EC 2.7.4.13, 2.7.4.14, 2.7.4.25
   ATP + dCMP <-> ADP + dCDP  (cytosol)
   Genes: Streptococcus_oralis_SK313__.RAST.CDS.356
   Rhea 25097; KEGG R01665; MetaNetX MNXR97053

14. Deoxyguanylate Kinase (dGMP:ATP), EC 2.7.4.12, 2.7.4.13, 2.7.4.8
   ATP + dGMP <-> ADP + dGDP  (cytosol)
   Genes: Streptococcus_oralis_SK313__.RAST.CDS.1336
   Rhea 12700; KEGG R02090; MetaNetX MNXR97320

15. Nucleoside-Diphosphate Kinase (ATP:dGDP), EC 2.7.4.6
   ATP + dGDP <-> ADP + dGTP  (cytosol)
   Genes: Streptococcus_oralis_SK313__.RAST.CDS.1514
   Rhea 27693; KEGG R01857; MetaNetX MNXR96118

16. Deoxyuridine Kinase (ATP:Deoxyuridine), EC 2.7.1.145, 2.7.1.21
   ATP + Deoxyuridine -> ADP + dUMP + H+  (cytosol)
   Genes: Streptococcus_oralis_SK313__.RAST.CDS.845
   Rhea 28209; KEGG R02099; MetaNetX MNXR97817

17. Thymidylate Synthase, EC 2.1.1.45
   dUMP + 5,10-Methylenetetrahydrofolate -> 7,8-Dihydrofolate + dTMP  (cytosol)
   Genes: Streptococcus_oralis_SK313__.RAST.CDS.447
   KEGG R02101; MetaNetX MNXR104889

18. DTMP Kinase, EC 2.7.4.12, 2.7.4.13, 2.7.4.9
   ATP + dTMP -> ADP + dTDP  (cytosol)
   Genes: Streptococcus_oralis_SK313__.RAST.CDS.1032
   Rhea 13520; KEGG R02094; MetaNetX MNXR97804

19. Nucleoside-Diphosphate Kinase (ATP:dTDP), EC 2.7.4.6
   ATP + dTDP <-> ADP + dTTP  (cytosol)
   Genes: Streptococcus_oralis_SK313__.RAST.CDS.1514
   Rhea 27685; KEGG R02093; MetaNetX MNXR101937

20. Deoxyuridine Phosphorylase, EC 2.4.2.1, 2.4.2.2, 2.4.2.3, 2.4.2.4
   Deoxyuridine + phosphate <-> 2-Deoxy-D-ribose 1-phosphate + uracil  (cytosol)
   Genes: (Streptococcus_oralis_SK313__.RAST.CDS.984 or Streptococcus_oralis_SK313__.RAST.CDS.981) or Streptococcus_oralis_SK313__.RAST.CDS.592
   Rhea 22827; KEGG R02484; MetaNetX MNXR97818

21. Nucleoside-Diphosphate Kinase (ATP:GDP), EC 2.7.4.6
   ATP + GDP <-> ADP + GTP  (cytosol)
   Genes: Streptococcus_oralis_SK313__.RAST.CDS.1514
   Rhea 27689; KEGG R00330; MetaNetX MNXR96119

22. Nucleoside-Diphosphate Kinase (ATP:UDP), EC 2.7.4.6
   ATP + UDP <-> ADP + UTP  (cytosol)
   Genes: Streptococcus_oralis_SK313__.RAST.CDS.1514
   Rhea 25101; KEGG R00156; MetaNetX MNXR101935

23. CTP Synthase (NH3), EC 6.3.4.2
   ATP + Ammonium + UTP -> ADP + CTP + 2 H+ + phosphate  (cytosol)
   Genes: Streptococcus_oralis_SK313__.RAST.CDS.1831 or Streptococcus_oralis_SK313__.RAST.CDS.1832
   Rhea 16600; KEGG R00571; MetaNetX MNXR96944

24. UTPcytidine 5-phosphotransferase, EC 2.7.1.48
   Cytidine + UTP -> CMP + H+ + UDP  (cytosol)
   Genes: Streptococcus_oralis_SK313__.RAST.CDS.637
   MetaNetX MNXR73672

25. ribonucleoside-triphosphate reductase (UTP), EC 1.17.4.2
   Reduced thioredoxin + UTP -> dUTP + H2O + Oxidized thioredoxin  (cytosol)
   Genes: Streptococcus_oralis_SK313__.RAST.CDS.1588
   KEGG R02023; MetaNetX MNXR104079

26. Nucleoside-Diphosphate Kinase (ATP:dUDP), EC 2.7.4.6
   ATP + dUDP <-> ADP + dUTP  (cytosol)
   Genes: Streptococcus_oralis_SK313__.RAST.CDS.1514
   Rhea 28585; KEGG R02331; MetaNetX MNXR101938

27. 5-Nucleotidase (dAMP), EC 3.1.3.5, 3.1.3.89
   dAMP(2-) + H2O -> 2-deoxyadenosine + phosphate  (cytosol)
   Genes: Streptococcus_oralis_SK313__.RAST.CDS.1709
   Rhea 29374; KEGG R02088; MetaNetX MNXR102036

28. 5-Nucleotidase (AMP), EC 3.1.3.5
   AMP + H2O -> Adenosine + phosphate  (cytosol)
   Genes: Streptococcus_oralis_SK313__.RAST.CDS.1709
   Rhea 29378; KEGG R00183; MetaNetX MNXR102037

29. Purine-Nucleoside Phosphorylase (Adenosine), EC 2.4.2.1
   Adenosine + phosphate <-> Adenine + alpha-D-Ribose 1-phosphate  (cytosol)
   Genes: Streptococcus_oralis_SK313__.RAST.CDS.984 or Streptococcus_oralis_SK313__.RAST.CDS.981
   Rhea 27645; KEGG R01561; MetaNetX MNXR103343

30. Purine-Nucleoside Phosphorylase (Xanthosine), EC 2.4.2.-, 2.4.2.1
   phosphate + xanthosine <-> alpha-D-Ribose 1-phosphate + Xanthine  (cytosol)
   Genes: Streptococcus_oralis_SK313__.RAST.CDS.984 or Streptococcus_oralis_SK313__.RAST.CDS.981
   Rhea 27641; KEGG R02297; MetaNetX MNXR103349

31. 5-Nucleotidase (dGMP), EC 3.1.3.5, 3.1.3.89
   dGMP + H2O -> Deoxyguanosine + phosphate  (cytosol)
   Genes: Streptococcus_oralis_SK313__.RAST.CDS.1709
   Rhea 29382; KEGG R01968; MetaNetX MNXR102038

32. Ribonucleoside-Diphosphate Reductase (ADP), EC 1.17.4.1
   ADP + Reduced thioredoxin -> dADP + H2O + Oxidized thioredoxin  (cytosol)
   Genes: Streptococcus_oralis_SK313__.RAST.CDS.1631 and (Streptococcus_oralis_SK313__.RAST.CDS.873 or Streptococcus_oralis_SK313__.RAST.CDS.872) and Streptococcus_oralis_SK313__.RAST.CDS.871
   KEGG R02017; MetaNetX MNXR104060

33. guanylate kinase (GMPdATP), EC 2.7.4.8
   dATP + GMP <-> dADP + GDP  (cytosol)
   Genes: Streptococcus_oralis_SK313__.RAST.CDS.1336
   MetaNetX MNXR69139

34. Nucleoside-Diphosphate Kinase (ATP:dADP), EC 2.7.4.6
   ATP + dADP <-> ADP + dATP  (cytosol)
   Genes: Streptococcus_oralis_SK313__.RAST.CDS.1514
   Rhea 27677; KEGG R01137; MetaNetX MNXR101940

35. ATP:AMP Phosphotransferase Ec:2.7.4.11
   ATP + dAMP(2-) <-> ADP + dADP  (cytosol)
   Genes: Streptococcus_oralis_SK313__.RAST.CDS.1560
   MetaNetX MNXR68634

36. Ribonucleoside-Diphosphate Reductase (GDP), EC 1.17.4.1
   GDP + Reduced thioredoxin -> dGDP + H2O + Oxidized thioredoxin  (cytosol)
   Genes: Streptococcus_oralis_SK313__.RAST.CDS.1631 and Streptococcus_oralis_SK313__.RAST.CDS.871 and (Streptococcus_oralis_SK313__.RAST.CDS.872 or Streptococcus_oralis_SK313__.RAST.CDS.873)
   KEGG R02019; MetaNetX MNXR104062

37. Ribonucleoside-Diphosphate Reductase (UDP), EC 1.17.4.1
   Reduced thioredoxin + UDP -> dUDP + H2O + Oxidized thioredoxin  (cytosol)
   Genes: Streptococcus_oralis_SK313__.RAST.CDS.1631 and Streptococcus_oralis_SK313__.RAST.CDS.871 and (Streptococcus_oralis_SK313__.RAST.CDS.872 or Streptococcus_oralis_SK313__.RAST.CDS.873)
   KEGG R02018; MetaNetX MNXR104066

38. ribonucleoside-triphosphate reductase (ATP), EC 1.17.4.2
   ATP + Reduced thioredoxin -> dATP + H2O + Oxidized thioredoxin  (cytosol)
   Genes: Streptococcus_oralis_SK313__.RAST.CDS.1588
   KEGG R02014; MetaNetX MNXR104070

39. ribonucleoside-triphosphate reductase (GTP), EC 1.17.4.2
   GTP + Reduced thioredoxin -> dGTP + H2O + Oxidized thioredoxin  (cytosol)
   Genes: Streptococcus_oralis_SK313__.RAST.CDS.1588
   KEGG R02020; MetaNetX MNXR104073

40. Thymidine Kinase (ATP:Thymidine), EC 2.7.1.145, 2.7.1.21
   ATP + Thymidine -> ADP + dTMP + H+  (cytosol)
   Genes: Streptococcus_oralis_SK313__.RAST.CDS.845
   KEGG R01567; MetaNetX MNXR104885

41. uridylate kinase (UMP), EC 2.7.4.22
   ATP + UMP -> ADP + UDP  (cytosol)

42. Adenylosuccinate Synthase, EC 6.3.4.4
   L-aspartate + GTP + IMP -> N6-(1,2-Dicarboxyethyl)-AMP + GDP + 2 H+ + phosphate  (cytosol)
   Genes: Streptococcus_oralis_SK313__.RAST.CDS.2
   Rhea 15756; KEGG R01135; MetaNetX MNXR95495

43. ITPcytidine 5-phosphotransferase, EC 2.7.4.14
   Cytidine + ITP(3-) -> CMP + H+ + IDP(3-)  (cytosol)
   Genes: Streptococcus_oralis_SK313__.RAST.CDS.356
   MetaNetX MNXR73711

44. Nucleoside-Diphosphate Kinase (ATP:IDP), EC 2.7.4.6
   ATP + IDP(3-) <-> ADP + ITP(3-)  (cytosol)
   Genes: Streptococcus_oralis_SK313__.RAST.CDS.1514
   Rhea 30350; KEGG R00722; MetaNetX MNXR101941

45. Guanylate Kinase (GMP:ATP), EC 2.7.4.8
   ATP + GMP <-> ADP + GDP  (cytosol)
   Genes: Streptococcus_oralis_SK313__.RAST.CDS.1336
   Rhea 20783; KEGG R00332; MetaNetX MNXR100144

46. GMP Reductase, EC 1.7.1.7
   GMP + 2 H+ + NADPH -> IMP + NADP+ + Ammonium  (cytosol)
   Genes: Streptococcus_oralis_SK313__.RAST.CDS.664
   Rhea 17188; KEGG R01134; MetaNetX MNXR100382

47. IMP Dehydrogenase, EC 1.1.1.205
   H2O + IMP + NAD+ -> H+ + NADH + Xanthosine 5-phosphate  (cytosol)
   Genes: Streptococcus_oralis_SK313__.RAST.CDS.1780
   Rhea 11711; KEGG R01130; MetaNetX MNXR100830

48. GMP Synthase, EC 6.3.5.2
   ATP + L-glutamine + H2O + Xanthosine 5-phosphate -> AMP + L-glutamate + GMP + 2 H+ + Diphosphate  (cytosol)
   Rhea 11683; KEGG R01231; MetaNetX MNXR100384

49. 5-Nucleotidase (GMP), EC 3.1.3.5
   GMP + H2O -> Guanosine + phosphate  (cytosol)
   Genes: Streptococcus_oralis_SK313__.RAST.CDS.1709
   Rhea 27717; KEGG R01227; MetaNetX MNXR100381

50. 5-Nucleotidase (XMP), EC 3.1.3.5
   H2O + Xanthosine 5-phosphate -> phosphate + xanthosine  (cytosol)
   Genes: Streptococcus_oralis_SK313__.RAST.CDS.1709
   Rhea 28533; KEGG R02719; MetaNetX MNXR102029

Genes: Streptococcus_oralis_SK313__.RAST.CDS.1560, Streptococcus_oralis_SK313__.RAST.CDS.719, Streptococcus_oralis_SK313__.RAST.CDS.900, Streptococcus_oralis_SK313__.RAST.CDS.2, Streptococcus_oralis_SK313__.RAST.CDS.1831, Streptococcus_oralis_SK313__.RAST.CDS.1832, Streptococcus_oralis_SK313__.RAST.CDS.637, Streptococcus_oralis_SK313__.RAST.CDS.356, Streptococcus_oralis_SK313__.RAST.CDS.1336, Streptococcus_oralis_SK313__.RAST.CDS.1032, Streptococcus_oralis_SK313__.RAST.CDS.845, Streptococcus_oralis_SK313__.RAST.CDS.984, Streptococcus_oralis_SK313__.RAST.CDS.981, Streptococcus_oralis_SK313__.RAST.CDS.592, Streptococcus_oralis_SK313__.RAST.CDS.664, Streptococcus_oralis_SK313__.RAST.CDS.1780, Streptococcus_oralis_SK313__.RAST.CDS.1514, Streptococcus_oralis_SK313__.RAST.CDS.1709, Streptococcus_oralis_SK313__.RAST.CDS.1631, Streptococcus_oralis_SK313__.RAST.CDS.873, Streptococcus_oralis_SK313__.RAST.CDS.872, Streptococcus_oralis_SK313__.RAST.CDS.871, Streptococcus_oralis_SK313__.RAST.CDS.1588, Streptococcus_oralis_SK313__.RAST.CDS.447